One subsystem of KBase model GCF_000025085.1, a genome-scale metabolic model of Staphylococcus lugdunensis HKU09-01: 10 reactions and 6 genes.
The model file names no subsystems; reactions are grouped by the subsystem or pathway that their identifiers have in BiGG, VMH, KEGG or MetaCyc, so a group may be only a fragment of its pathway.

1. N-Ribosylnicotinamide:orthophosphate ribosyltransferase, EC 2.4.2.1
   Phosphate + N-Ribosylnicotinamide ⇌ H+ + Nicotinamide + Ribose 1-phosphate  (cytosol)
   Genes: SLGD_RS04255

2. Nicotinamide amidohydrolase, EC 3.5.1.19, 3.5.1.4
   H2O + Nicotinamide → NH3 + Niacin  (cytosol)
   Genes: SLGD_RS04905

3. Nicotinate D-ribonucleoside:orthophosphate ribosyltransferase, EC 2.4.2.1
   Phosphate + Nicotinate D-ribonucleoside ⇌ H+ + Niacin + Ribose 1-phosphate  (cytosol)
   Genes: SLGD_RS04255

4. Nicotinate D-ribonucleotide:diphosphate phosphoribosyltransferase, EC 2.4.2.11
   PPi + Nicotinate ribonucleotide ⇌ PRPP + Niacin  (cytosol)
   Genes: SLGD_RS04935

5. Nicotinate-nucleotide:pyrophosphate phosphoribosyltransferase (carboxylating), EC 2.4.2.19
   H+ + PRPP + Quinolinate → CO2 + PPi + Nicotinate ribonucleotide  (cytosol)

6. ATP:nicotinamide-nucleotide adenylyltransferase, EC 2.7.7.1, 2.7.7.18
   ATP + Nicotinate ribonucleotide ⇌ PPi + Deamido-NAD  (cytosol)
   Genes: SLGD_RS06430

7. deamido-NAD+:ammonia ligase (AMP-forming), EC 6.3.1.5, 6.3.5.1
   ATP + NH3 + Deamido-NAD → NAD + PPi + AMP + 2 H+  (cytosol)
   Genes: SLGD_RS04940

8. ATP:NAD+ 2'-phosphotransferase, EC 2.7.1.23
   ATP + NAD ⇌ NADP + ADP + H+  (cytosol)
   Genes: SLGD_RS09130

9. L-aspartate:oxygen oxidoreductase, EC 1.4.3.16
   O2 + L-Aspartate → H2O2 + H+ + Iminoaspartate  (cytosol)

10. glycerone phosphate:iminosuccinate alkyltransferase (cyclizing), EC 2.5.1.72
   Glycerone-phosphate + Iminoaspartate → 2 H2O + Phosphate + Quinolinate  (cytosol)

Genes: SLGD_RS04905, SLGD_RS06430, SLGD_RS04255, SLGD_RS04935, SLGD_RS09130, SLGD_RS04940

Subsystem: Nicotinate and nicotinamide metabolism